One subsystem of Burkholderia pseudomallei K96243 SEED model (ModelSEED/ProjectNotebooks), a genome-scale metabolic model of Burkholderia pseudomallei K96243: 3 reactions and 4 genes.

- Maltose <=> TRHL in the cytosol. Maltose alpha-D-glucosylmutase (EC 5.4.99.16), encoded by peg.3900.
- UDP-glucose + D-glucose-6-phosphate <=> UDP + Trehalose 6-phosphate in the cytosol. UDPglucose:D-glucose-6-phosphate 1-alpha-D-glucosyltransferase (EC 2.4.1.15), encoded by (peg.3399) or (peg.4273).
- H2O + Trehalose 6-phosphate => Phosphate + H+ + TRHL in the cytosol. Trehalose-6-phosphate phosphohydrolase (EC 3.1.3.12), encoded by peg.4274.

Subsystem: Trehalose Biosynthesis